Integrated stress response (ISR) signaling pathway - Bartonella henselae BM1374163
KEGG pathway bhn04156
Organism: Bartonella henselae BM1374163 (Prokaryotes > Bacteria > Alphaproteobacteria > Bartonella)
Projected from a reference pathway through KEGG orthologs, so not all of it need apply to this organism.
Only part of this genome's gene assignments is listed here.
Class: Cellular Processes > Cell growth and death

Genes
- dnaK (PRJBM_00066): molecular chaperone DnaK [K04043]
- groEL (PRJBM_01336): chaperonin GroEL [K04077; EC 5.6.1.7]
